# Cardiolipin Biosynthesis CL(22:5(7Z,10Z,13Z,16Z,19Z)/14:0/22:6(4Z,7Z,10Z,13Z,16Z,19Z)/16:0) (SMP0673780)

Organism: Rattus norvegicus
Category: Metabolite Pathway / Metabolic

## Summary
Cardiolipin (CL) is an important component of the inner mitochondrial membrane where it constitutes about 20% of the total lipid composition. It is essential for the optimal function of numerous enzymes that are involved in mitochondrial energy metabolism (Wikipedia). Cardiolipin biosynthesis occurs mainly in the mitochondria, but there also exists an alternative synthesis route for CDP-diacylglycerol that takes place in the endoplasmic reticulum. This second route may supplement this pathway. All membrane-localized enzymes are coloured dark green in the image. First, dihydroxyacetone phosphate (or glycerone phosphate) from glycolysis is used by the cytosolic enzyme glycerol-3-phosphate dehydrogenase [NAD(+)] to synthesize sn-glycerol 3-phosphate. Second, the mitochondrial outer membrane enzyme glycerol-3-phosphate acyltransferase esterifies an acyl-group to the sn-1 position of sn-glycerol 3-phosphate to form 1-acyl-sn-glycerol 3-phosphate (lysophosphatidic acid or LPA). Third, the enzyme 1-acyl-sn-glycerol-3-phosphate acyltransferase converts LPA into phosphatidic acid (PA or 1,2-diacyl-sn-glycerol 3-phosphate) by esterifying an acyl-group to the sn-2 position of the glycerol backbone. PA is then transferred to the inner mitochondrial membrane to continue cardiolipin synthesis. Fourth, magnesium-dependent phosphatidate cytidylyltransferase catalyzes the conversion of PA into CDP-diacylglycerol. Fifth, CDP-diacylglycerol--glycerol-3-phosphate 3-phosphatidyltransferase synthesizes phosphatidylglycerophosphate (PGP). Sixth, phosphatidylglycerophosphatase and protein-tyrosine phosphatase dephosphorylates PGP to form phosphatidylglycerol (PG). Last, cardiolipin synthase catalyzes the synthesis of cardiolipin by transferring a phosphatidyl group from a second CDP-diacylglycerol to PG. It requires a divalent metal cation cofactor.

## References
PMID 15057822, PMID 22673903, PMID 15489334, PMID 15632090